A KEGG organism pathway
Organism: Flavobacterium branchiophilum (Prokaryotes > Bacteria > Bacteroidota > Flavobacterium)
Derived from the reference map by orthology, which does not show that the pathway is active here.
Only part of this genome's gene assignments is listed here.

Reaction sequence 1:
Step 1: D-Ribulose 5-phosphate => D-Arabinose 5-phosphate. D-Arabinose 5-phosphate <=> D-Ribulose 5-phosphate (R01530, EC 5.3.1.13). Catalysed by arabinose-5-phosphate isomerase: kdsD (FBFL15_1909).
Step 2: D-Arabinose 5-phosphate => 3-Deoxy-D-manno-octulosonate 8-phosphate. 3-Deoxy-D-manno-octulosonate 8-phosphate + Orthophosphate <=> Phosphoenolpyruvate + D-Arabinose 5-phosphate + H2O (R03254, EC 2.5.1.55). Catalysed by 2-dehydro-3-deoxyphosphooctonate aldolase (KDO 8-P synthase): kdsA (FBFL15_1210).
Step 3: 3-Deoxy-D-manno-octulosonate 8-phosphate => 3-Deoxy-D-manno-octulosonate. 3-Deoxy-D-manno-octulosonate 8-phosphate + H2O <=> 3-Deoxy-D-manno-octulosonate + Orthophosphate (R03350, EC 3.1.3.45). Catalysed by 3-deoxy-D-manno-octulosonate 8-phosphate phosphatase (KDO 8-P phosphatase): kdsC (FBFL15_1687).
Step 4: 3-Deoxy-D-manno-octulosonate => CMP-3-deoxy-D-manno-octulosonate. CTP + 3-Deoxy-D-manno-octulosonate <=> Diphosphate + CMP-3-deoxy-D-manno-octulosonate (R03351, EC 2.7.7.38). Catalysed by 3-deoxy-manno-octulosonate cytidylyltransferase (CMP-KDO synthetase): kdsB (FBFL15_1358).

Reaction sequence 2:
Step 1: UDP-N-acetyl-alpha-D-glucosamine => UDP-2-acetamido-2,6-dideoxy-beta-L-arabino-hexos-4-ulose. UDP-N-acetyl-alpha-D-glucosamine <=> UDP-2-acetamido-2,6-dideoxy-beta-L-arabino-hexos-4-ulose + H2O (R09697, EC 4.2.1.115). Catalysed by UDP-N-acetylglucosamine 4,6-dehydratase: fnlA (FBFL15_1031).
Step 2: UDP-2-acetamido-2,6-dideoxy-beta-L-arabino-hexos-4-ulose <=> UDP-2-acetamido-2,6-dideoxy-beta-L-lyxo-4-hexulose (R12553, EC 1.1.1.367). Catalysed by UDP-2-acetamido-2,6-beta-L-arabino-hexul-4-ose reductase: fnlB (FBFL15_1033).
Step 3: UDP-2-acetamido-2,6-dideoxy-beta-L-lyxo-4-hexulose => UDP-2-acetamido-2,6-dideoxy-beta-L-talose. UDP-2-acetamido-2,6-dideoxy-beta-L-lyxo-4-hexulose + NADPH + H+ <=> UDP-2-acetamido-2,6-dideoxy-beta-L-talose + NADP+ (R12552, EC 1.1.1.367). Catalysed by UDP-2-acetamido-2,6-beta-L-arabino-hexul-4-ose reductase: fnlB.
Step 4: UDP-2-acetamido-2,6-dideoxy-beta-L-talose <=> UDP-N-acetyl-beta-L-fucosamine (R10676, EC 5.1.3.28). Catalysed by UDP-N-acetyl-L-fucosamine synthase: fnlC (FBFL15_1034).

Reaction sequence 3:
Step 1: UDP-N-acetyl-alpha-D-glucosamine => UDP-N-acetyl-2-amino-2-deoxy-D-glucuronate. UDP-N-acetyl-alpha-D-glucosamine + 2 NAD+ + H2O <=> UDP-N-acetyl-2-amino-2-deoxy-D-glucuronate + 2 NADH + 2 H+ (R00421, EC 1.1.1.136). Catalysed by UDP-N-acetyl-D-glucosamine/UDP-N-acetyl-D-galactosamine dehydrogenase: wbpO (FBFL15_0740).
Step 2: UDP-N-acetyl-2-amino-2-deoxy-D-glucuronate <=> UDP-N-acetyl-D-galactosaminuronic acid (R08706, EC 5.1.3.45). Catalysed by UDP-N-acetylglucosamine/UDP-N-acetyl-alpha-D-glucosaminouronate 4-epimerase: FBFL15_2484.
Step 3: From the substrate of step 1: UDP-N-acetyl-alpha-D-glucosamine <=> UDP-N-acetyl-D-galactosamine (R00418, EC 5.1.3.7). Catalysed by UDP-N-acetylglucosamine/UDP-N-acetyl-alpha-D-glucosaminouronate 4-epimerase: FBFL15_2484.
Step 4: UDP-N-acetyl-D-galactosamine => UDP-N-acetyl-D-galactosaminuronic acid. UDP-N-acetyl-D-galactosamine + 2 NAD+ + H2O <=> UDP-N-acetyl-D-galactosaminuronic acid + 2 NADH + 2 H+ (R06894, EC 1.1.1.-). Catalysed by UDP-N-acetyl-D-glucosamine/UDP-N-acetyl-D-galactosamine dehydrogenase: wbpO.

Reaction sequence 4 (genes listed for only part of it):
Step 1: D-Glucose 1-phosphate => dTDP-glucose. dTTP + D-Glucose 1-phosphate <=> Diphosphate + dTDP-glucose (R02328, EC 2.7.7.24). Catalysed by glucose-1-phosphate thymidylyltransferase: FBFL15_0015, rmlA (FBFL15_2985).
Step 2: dTDP-glucose => dTDP-4-oxo-6-deoxy-D-glucose. Reaction R06513.
Step 3: dTDP-4-oxo-6-deoxy-D-glucose <=> dTDP-4-dehydro-beta-L-rhamnose (R06514, EC 5.1.3.13). Catalysed by dTDP-4-dehydrorhamnose 3,5-epimerase: rmlC (FBFL15_2984).
Step 4: dTDP-4-dehydro-beta-L-rhamnose => dTDP-L-rhamnose. dTDP-L-rhamnose + NADP+ <=> dTDP-4-dehydro-beta-L-rhamnose + NADPH + H+ (R02777, EC 1.1.1.133). Catalysed by dTDP-4-dehydrorhamnose reductase: rmlD (FBFL15_2983).

Reaction sequence 5:
Step 1: D-Fructose 6-phosphate <=> D-Mannose 6-phosphate. D-Mannose 6-phosphate <=> D-Fructose 6-phosphate (R00772, EC 5.3.1.8). Catalysed by mannose-6-phosphate isomerase: manA (FBFL15_0408).
Step 2: D-Mannose 6-phosphate <=> D-Mannose 1-phosphate (R01818, EC 5.4.2.8). Catalysed by phosphomannomutase: FBFL15_0814.
Step 3: D-Mannose 1-phosphate => GDP-mannose. GTP + D-Mannose 1-phosphate <=> Diphosphate + GDP-mannose (R00885, EC 2.7.7.13). Catalysed by mannose-1-phosphate guanylyltransferase: manC (FBFL15_0581).

Reaction sequence 6:
Step 1: GDP-mannose => GDP-4-dehydro-6-deoxy-D-mannose. GDP-mannose <=> GDP-4-dehydro-6-deoxy-D-mannose + H2O (R00888, EC 4.2.1.47). Catalysed by GDPmannose 4,6-dehydratase: gmd (FBFL15_3035).
Step 2: GDP-4-dehydro-6-deoxy-D-mannose => GDP-L-fucose. GDP-L-fucose + NADP+ <=> GDP-4-dehydro-6-deoxy-D-mannose + NADPH + H+ (R05692, EC 1.1.1.271). Catalysed by GDP-L-fucose synthase: fcl (FBFL15_3034).

Reaction sequence 7 (genes listed for only part of it):
Step 1: D-Fructose 6-phosphate => D-Glucosamine 6-phosphate. L-Glutamine + D-Fructose 6-phosphate <=> L-Glutamate + D-Glucosamine 6-phosphate (R00768, EC 2.6.1.16). Catalysed by glutamine---fructose-6-phosphate transaminase (isomerizing): glmS (FBFL15_2768).
Step 2: D-Glucosamine 6-phosphate => alpha-D-Glucosamine 1-phosphate. Reaction R02060.
Step 3: alpha-D-Glucosamine 1-phosphate => N-Acetyl-alpha-D-glucosamine 1-phosphate. Reaction R05332.
Step 4: N-Acetyl-alpha-D-glucosamine 1-phosphate => UDP-N-acetyl-alpha-D-glucosamine. Reaction R00416.
Step 5: UDP-N-acetyl-alpha-D-glucosamine => UDP-N-acetyl-3-(1-carboxyvinyl)-D-glucosamine. Phosphoenolpyruvate + UDP-N-acetyl-alpha-D-glucosamine <=> UDP-N-acetyl-3-(1-carboxyvinyl)-D-glucosamine + Orthophosphate (R00660, EC 2.5.1.7). Catalysed by UDP-N-acetylglucosamine 1-carboxyvinyltransferase: murA (FBFL15_2537).
Step 6: UDP-N-acetyl-3-(1-carboxyvinyl)-D-glucosamine => UDP-N-acetylmuramate. UDP-N-acetylmuramate + NAD+ <=> UDP-N-acetyl-3-(1-carboxyvinyl)-D-glucosamine + NADH + H+ (R03191, EC 1.3.1.98). Catalysed by UDP-N-acetylmuramate dehydrogenase: murB (FBFL15_1311). Alternatively: UDP-N-acetylmuramate + NADP+ <=> UDP-N-acetyl-3-(1-carboxyvinyl)-D-glucosamine + NADPH + H+ (R03192, EC 1.3.1.98). Catalysed by UDP-N-acetylmuramate dehydrogenase: murB.

Reaction sequence 8 (genes listed for only part of it):
Step 1: D-Glucose 1-phosphate => CDP-glucose. CTP + D-Glucose 1-phosphate <=> Diphosphate + CDP-glucose (R00956, EC 2.7.7.33). Catalysed by glucose-1-phosphate cytidylyltransferase: rfbF (FBFL15_0751).
Step 2: CDP-glucose => CDP-4-dehydro-6-deoxy-D-glucose. CDP-glucose <=> CDP-4-dehydro-6-deoxy-D-glucose + H2O (R02426, EC 4.2.1.45). Catalysed by CDP-glucose 4,6-dehydratase: rfbG (FBFL15_0752).
Step 3: CDP-4-dehydro-6-deoxy-D-glucose => CDP-4-dehydro-3,6-dideoxy-D-glucose. CDP-4-dehydro-3,6-dideoxy-D-glucose + NAD+ + H2O <=> CDP-4-dehydro-6-deoxy-D-glucose + NADH + H+ (R03391, EC 1.17.1.1). Catalysed by CDP-4-dehydro-6-deoxyglucose reductase, E1: rfbH (FBFL15_0753). Alternatively: CDP-4-dehydro-3,6-dideoxy-D-glucose + NADP+ + H2O <=> CDP-4-dehydro-6-deoxy-D-glucose + NADPH + H+ (R03392, EC 1.17.1.1). Catalysed by CDP-4-dehydro-6-deoxyglucose reductase, E1: rfbH.
Step 4: CDP-4-dehydro-3,6-dideoxy-D-glucose => CDP-abequose. Reaction R08711.

Further reactions:
  UDP-2-acetamido-2-deoxy-alpha-D-ribo-hex-3-uluronate => UDP-2-acetamido-3-amino-2,3-dideoxy-alpha-D-glucuronate. UDP-2-acetamido-2-deoxy-alpha-D-ribo-hex-3-uluronate + L-Glutamate <=> UDP-2-acetamido-3-amino-2,3-dideoxy-alpha-D-glucuronate + 2-Oxoglutarate (R10141, EC 2.6.1.98). Catalysed by UDP-2-acetamido-2-deoxy-ribo-hexuluronate aminotransferase: porR (FBFL15_0441).
  1,6-Anhydro-N-acetyl-beta-muramate => N-Acetylmuramic acid 6-phosphate. ATP + 1,6-Anhydro-N-acetyl-beta-muramate + H2O <=> ADP + N-Acetylmuramic acid 6-phosphate (R12755, EC 2.7.1.170). Catalysed by anhydro-N-acetylmuramic acid kinase: FBFL15_1097.
  alpha-D-Glucose 6-phosphate => D-Glucose 1-phosphate. D-Glucose 1-phosphate <=> alpha-D-Glucose 6-phosphate (R00959, EC 5.4.2.2). Catalysed by phosphoglucomutase: FBFL15_2449.
  UDP-glucose => UDP-glucuronate. UDP-glucose + H2O + 2 NAD+ <=> UDP-glucuronate + 2 NADH + 2 H+ (R00286, EC 1.1.1.22). Catalysed by UDPglucose 6-dehydrogenase: ugd (FBFL15_0737).
  UDP-N-acetyl-alpha-D-glucosamine <=> UDP-N-acetyl-D-mannosamine (R00420, EC 5.1.3.14). Catalysed by UDP-N-acetylglucosamine 2-epimerase (non-hydrolysing): wecB (FBFL15_1577).
  UDP-glucose <=> UDP-alpha-D-galactose (R00291, EC 5.1.3.2). Catalysed by UDP-glucose 4-epimerase: galE (FBFL15_0440).
  D-Glucose 1-phosphate => ADP-glucose. ATP + D-Glucose 1-phosphate <=> Diphosphate + ADP-glucose (R00948, EC 2.7.7.27). Catalysed by glucose-1-phosphate adenylyltransferase: glgC (FBFL15_1417).
  alpha-D-Glucose 6-phosphate <=> D-Fructose 6-phosphate (R13199, EC 5.3.1.9). Catalysed by glucose-6-phosphate isomerase: pgi (FBFL15_0198).

Name of this pathway: Biosynthesis of nucleotide sugars - Flavobacterium branchiophilum
KEGG pathway fbr01250
Class: Pathway map

Modules complete in this genome:
  CMP-KDO biosynthesis, ribulose-5P => CMP-KDO (M00063)
  dTDP-L-Rha biosynthesis, Glc-1P => dTDP-L-Rha (M00793)
  UDP-L-FucNAc biosynthesis, UDP-GlcNAc => UDP-L-FucNAc (M00923)
  GDP-L-Fuc biosynthesis, GDP-Man => GDP-L-Fuc (M01016)
  UDP-GalNAcA biosynthesis, UDP-GlcNAc => UDP-GalNAcA (M01036)
  GDP-Man biosynthesis, Fru-6P => GDP-Man (M01000)
